One subsystem of ipbe_blood_stanway2019 (maureencarey/paradigm), a genome-scale metabolic model of an organism or community that the file does not name: 29 reactions and 13 genes.

reaction | equation | compartment | EC | gene rule | PMID
chorismate:L-glutamine aminotransferase | L-Glutamine + Chorismate ⇌ L-Glutamate + 4-Amino-4-deoxychorismate | cytosol | 2.6.1.85 | PBANKA_0823300 | -
Tetrahydrofolate:L-glutamate gamma-ligase (ADP-forming) | ATP + L-Glutamate + Tetrahydrofolate → ADP + Orthophosphate + H+ + Tetrahydrofolyl-[Glu](2) | cytosol | 6.3.2.17 | PBANKA_1340000 | -
7,8-dihydropteroate:L-glutamate ligase (ADP-forming) | ATP + L-Glutamate + Dihydropteroate → ADP + Orthophosphate + H+ + Dihydrofolate | cytosol | 6.3.2.12, 6.3.2.17 | PBANKA_1340000 | -
5,6,7,8-tetrahydrofolate:NAD+ oxidoreductase | NAD+ + Tetrahydrofolate ⇌ NADH + H+ + Dihydrofolate | cytosol | 1.5.1.3 | PBANKA_0719300 | -
5,6,7,8-tetrahydrofolate:NADP+ oxidoreductase | NADP+ + Tetrahydrofolate ⇌ NADPH + H+ + Dihydrofolate | cytosol | 1.5.1.3 | PBANKA_0719300 | -
5,10-Methylenetetrahydrofolate:dUMP C-methyltransferase | 5,10-Methylenetetrahydrofolate + dUMP ⇌ dTMP + Dihydrofolate | cytosol | 2.1.1.45 | PBANKA_0719300 | -
dihydrofolate:NAD+ oxidoreductase | NAD+ + Dihydrofolate ⇌ NADH + H+ + Folate | cytosol | 1.5.1.3 | PBANKA_0719300 | -
5,6,7,8-tetrahydrofolate:NAD+ oxidoreductase | 2 NAD+ + Tetrahydrofolate ⇌ 2 NADH + 2 H+ + Folate | cytosol | 1.5.1.3 | PBANKA_0719300 | -
5,6,7,8-tetrahydrofolate:NADP+ oxidoreductase | 2 NADP+ + Tetrahydrofolate ⇌ 2 NADPH + 2 H+ + Folate | cytosol | 1.5.1.3 | PBANKA_0719300 | -
dihydrofolate:NADP+ oxidoreductase | NADP+ + Dihydrofolate ⇌ NADPH + H+ + Folate | cytosol | 1.5.1.3 | PBANKA_0719300 | -
5,10-Methylenetetrahydrofolate:glycine hydroxymethyltransferase | H2O + Glycine + 5,10-Methylenetetrahydrofolate ⇌ L-Serine + Tetrahydrofolate | apicoplast | 2.1.2.1 | PBANKA_1450200 | -
S-Aminomethyldihydrolipoylprotein:(6S)-tetrahydrofolate aminomethyltransferase (ammonia-forming) | H2O + 5,10-Methenyltetrahydrofolate ⇌ H+ + 5-Formyltetrahydrofolate | mitochondria | 2.1.2.10 | PBANKA_1141300 or PBANKA_1357000 | -
GTP 8,9-hydrolase | H2O + GTP ⇌ Formamidopyrimidine nucleoside triphosphate | cytosol | 3.5.4.16 | PBANKA_1438900 | -
formamidopyrimidine nucleoside triphosphate amidohydrolase | H2O + Formamidopyrimidine nucleoside triphosphate ⇌ H+ + Formate + 2,5-Diaminopyrimidine nucleoside triphosphate | cytosol | 3.5.4.16 | PBANKA_1438900 | -
2,5-diaminopyrimidine nucleoside triphosphate mutase | 2,5-Diaminopyrimidine nucleoside triphosphate ⇌ 2,5-Diamino-6-(5'-triphosphoryl-3',4'-trihydroxy-2'-oxopentyl)-amino-4-oxopyrimidine | cytosol | 3.5.4.16 | PBANKA_1438900 | -
2-amino-4-hydroxy-6-(erythro-1,2,3-trihydroxypropyl) dihydropteridine triphosphate hydrolase | H2O + 7,8-Dihydroneopterin 3'-triphosphate ⇌ 2,5-Diamino-6-(5'-triphosphoryl-3',4'-trihydroxy-2'-oxopentyl)-amino-4-oxopyrimidine | cytosol | 3.5.4.16 | PBANKA_1438900 | -
2-Amino-4-hydroxy-6-(erythro-1,2,3-trihydroxypropyl) dihydropteridine triphosphate phosphohydrolase (alkaline optimum) | 3 H2O + 7,8-Dihydroneopterin 3'-triphosphate → 3 Orthophosphate + 3 H+ + 2-Amino-4-hydroxy-6-(D-erythro-1,2,3-trihydroxypropyl)-7,8-dihydropteridine | cytosol | 3.1.3.1 | putative_PBANKA_1441000 or putative_PBANKA_0813400 | -
2-amino-4-hydroxy-6-(D-erythro-1,2,3-trihydroxypropyl)-7,8-dihydropteridine glycolaldehyde-lyase | 2-Amino-4-hydroxy-6-(D-erythro-1,2,3-trihydroxypropyl)-7,8-dihydropteridine ⇌ 2-Amino-4-hydroxy-6-hydroxymethyl-7,8-dihydropteridine + Glycolaldehyde | cytosol | 4.1.2.25 | - | -
ATP:2-amino-4-hydroxy-6-hydroxymethyl-7,8-dihydropteridine 6-pyrophosphotransferase | ATP + 2-Amino-4-hydroxy-6-hydroxymethyl-7,8-dihydropteridine → AMP + 2-Amino-7,8-dihydro-4-hydroxy-6-(diphosphooxymethyl)pteridine | cytosol | 2.7.6.3 | PBANKA_1426700 | -
5-methyltetrahydrofolate:NADP+ oxidoreductase | NADP+ + 5-Methyltetrahydrofolate ⇌ NADPH + H+ + 5,10-Methylenetetrahydrofolate | cytosol | 1.5.1.20 | - | -
5,10-Methylenetetrahydrofolate:glycine hydroxymethyltransferase | H2O + Glycine + 5,10-Methylenetetrahydrofolate ⇌ L-Serine + Tetrahydrofolate | cytosol | 2.1.2.1 | PBANKA_1450200 | -
5,10-methylenetetrahydrofolate:NADP+ oxidoreductase | NADP+ + 5,10-Methylenetetrahydrofolate ⇌ NADPH + 5,10-Methenyltetrahydrofolate | cytosol | 1.5.1.5 | - | -
5,10-Methenyltetrahydrofolate 5-hydrolase (decyclizing) | H2O + 5,10-Methenyltetrahydrofolate → H+ + 10-Formyltetrahydrofolate | cytosol | 3.5.4.9 | putative_PBANKA_1129500 | -
2-amino-4-hydroxy-6-(erythro-1,2,3-trihydroxypropyl) dihydropteridine triphosphate lyase | 7,8-Dihydroneopterin 3'-triphosphate ⇌ H+ + Triphosphate + 6-Pyruvoyltetrahydropterin | cytosol | 4.2.3.12 | putative_PBANKA_1126700 | -
Tetrahydrobiopterin:NADP+ oxidoreductase and 6-Lactoyl-5,6,7,8-tetrahydropterin:NADP+ 2'-oxidoreductase | 2 NADP+ + Tetrahydrobiopterin ⇌ 2 NADPH + 2 H+ + 6-Pyruvoyltetrahydropterin | cytosol | 1.1.1.153 | - | -
5,6,7,8-tetrahydrobiopterin:NAD+ oxidoreductase | NADH + H+ + Dihydrobiopterin ⇌ NAD+ + Tetrahydrobiopterin | cytosol | 1.5.1.34 | - | -
5,10-Methylenetetrahydrofolate:glycine hydroxymethyltransferase | H2O + Glycine + 5,10-Methylenetetrahydrofolate ⇌ L-Serine + Tetrahydrofolate | mitochondria | 2.1.2.1 | PBANKA_1450200 | -
glycine synthase; | NAD+ + Glycine + Tetrahydrofolate → NADH + CO2 + NH4+ + 5,10-Methylenetetrahydrofolate | mitochondria | 1.4.4.2, 1.8.1.4, 2.1.2.10 | PBANKA_0915500 | -
S-aminomethyldihydrolipoylprotein:(6S)-tetrahydrofolate aminomethyltransferase (ammonia-forming) | Tetrahydrofolate + S-Aminomethyldihydrolipoylprotein ⇌ NH4+ + 5,10-Methylenetetrahydrofolate + Dihydrolipoylprotein | mitochondria | 2.1.2.10 | PBANKA_1141300 or PBANKA_1357000 | -

Subsystem: Folate biosynthesis